One subsystem of AGORA2 Salmonella enterica subsp enterica serovar Kentucky str CDC 191, a genome-scale metabolic model of Salmonella enterica subsp enterica serovar Kentucky str CDC 191, version 2.01: 195 reactions and 70 genes (part 2 of 2).

100. isopentadecanoyl-CDPdiacylglycerol-serine O-phosphatidyltransferase, EC 2.7.8.8
   CDP-1,2-diisopentadecanoylglycerol (13-methyl-tetradecanoyl, iso-C15) + L-serine -> CMP + proton + Phosphatidylserine (13-methyl-tetradecanoyl, iso-C15)  (cytosol)
   Genes: SEKB_RS12375

101. isopentadecanoyl-phosphatidylserine decarboxylase, EC 4.1.1.65
   proton + Phosphatidylserine (13-methyl-tetradecanoyl, iso-C15) -> Carbon dioxide + Phosphatidylethanolamine (13-methyl-tetradecanoyl, iso-C15)  (cytosol)
   Genes: SEKB_RS08855

102. isohexadecanoyl-glycerol-3-phosphate O-acyltransferase, EC 2.3.1.15
   Glycerol 3-phosphate + proton + fa6coa,Iso-C16:0 CoA Isohexadecanoyl-CoA -> 1-isohexadecanoyl-sn-glycerol 3-phosphate (14-methyl-pentadecanoyl, iso-C16) + Coenzyme A  (cytosol)
   Genes: (SEKB_RS08205 or WP_001272784.1) or (SEKB_RS22195 and SEKB_RS10715)

103. isohexadecanoyl-1-acylglycerol-3-phosphate O-acyltransferase, EC 2.3.1.51
   1-isohexadecanoyl-sn-glycerol 3-phosphate (14-methyl-pentadecanoyl, iso-C16) + fa6coa,Iso-C16:0 CoA Isohexadecanoyl-CoA -> Coenzyme A + proton + 1,2-diisohexadecanoyl-sn-glycerol 3-phosphate (14-methyl-pentadecanoyl, iso-C16)  (cytosol)
   Genes: WP_000965730.1 or SEKB_RS10545

104. isohexadecanoyl-phosphatidate cytidylyltransferase, EC 2.7.7.41
   CTP + proton + 1,2-diisohexadecanoyl-sn-glycerol 3-phosphate (14-methyl-pentadecanoyl, iso-C16) -> CDP-1,2-diisohexadecanoylglycerol (14-methyl-pentadecanoyl, iso-C16) + Diphosphate  (cytosol)
   Genes: SEKB_RS05235 or WP_000922422.1

105. isohexadecanoyl-CDPdiacylglycerol-serine O-phosphatidyltransferase, EC 2.7.8.8
   CDP-1,2-diisohexadecanoylglycerol (14-methyl-pentadecanoyl, iso-C16) + L-serine -> CMP + proton + Phosphatidylserine (14-methyl-pentadecanoyl, iso-C16)  (cytosol)
   Genes: SEKB_RS12375

106. isohexadecanoyl-phosphatidylserine decarboxylase, EC 4.1.1.65
   proton + Phosphatidylserine (14-methyl-pentadecanoyl, iso-C16) -> Carbon dioxide + Phosphatidylethanolamine (14-methyl-pentadecanoyl, iso-C16)  (cytosol)
   Genes: SEKB_RS08855

107. isoheptadecanoyl-glycerol-3-phosphate O-acyltransferase, EC 2.3.1.15
   Glycerol 3-phosphate + fa11coa, Iso-C17:0 CoA Isoheptadecanoyl-CoA -> 1-isoheptadecanoyl-sn-glycerol 3-phosphate (15-methyl-hexadecanoyl, iso-C17) + Coenzyme A  (cytosol)
   Genes: (WP_001272784.1 or SEKB_RS08205) or (SEKB_RS10715 and SEKB_RS22195)

108. isoheptadecanoyl-1-acylglycerol-3-phosphate O-acyltransferase, EC 2.3.1.51
   1-isoheptadecanoyl-sn-glycerol 3-phosphate (15-methyl-hexadecanoyl, iso-C17) + fa11coa, Iso-C17:0 CoA Isoheptadecanoyl-CoA -> Coenzyme A + 1,2-diisoheptadecanoyl-sn-glycerol 3-phosphate (15-methyl-hexadecanoyl, iso-C17)  (cytosol)
   Genes: WP_000965730.1 or SEKB_RS10545

109. isoheptadecanoyl-phosphatidate cytidylyltransferase, EC 2.7.7.41
   CTP + proton + 1,2-diisoheptadecanoyl-sn-glycerol 3-phosphate (15-methyl-hexadecanoyl, iso-C17) -> CDP-1,2-diisoheptadecanoylglycerol (15-methyl-hexadecanoyl, iso-C17) + Diphosphate  (cytosol)
   Genes: SEKB_RS05235 or WP_000922422.1

110. isoheptadecanoyl-CDPdiacylglycerolsn-glycerol-3-phosphate 3-phosphatidyltransferase, EC 2.7.8.5
   CDP-1,2-diisoheptadecanoylglycerol (15-methyl-hexadecanoyl, iso-C17) + Glycerol 3-phosphate -> CMP + proton + Phosphatidylglycerophosphate (15-methyl-hexadecanoyl, iso-C17)  (cytosol)

111. isoheptadecanoyl-Phosphatidylglycerophosphate phosphohydrolase, EC 3.1.3.27
   Water + Phosphatidylglycerophosphate (15-methyl-hexadecanoyl, iso-C17) -> Phosphatidylglycerol (15-methyl-hexadecanoyl, iso-C17) + hydrogenphosphate  (cytosol)
   Genes: (SEKB_RS13315 or WP_000154063.1) or (SEKB_RS03585 or WP_000948651.1)

112. isoheptadecanoyl-CDPdiacylglycerol-serine O-phosphatidyltransferase, EC 2.7.8.8
   CDP-1,2-diisoheptadecanoylglycerol (15-methyl-hexadecanoyl, iso-C17) + L-serine -> CMP + proton + Phosphatidylserine (15-methyl-hexadecanoyl, iso-C17)  (cytosol)
   Genes: SEKB_RS12375

113. isoheptadecanoyl-phosphatidylserine decarboxylase, EC 4.1.1.65
   proton + Phosphatidylserine (15-methyl-hexadecanoyl, iso-C17) -> Carbon dioxide + Phosphatidylethanolamine (15-methyl-hexadecanoyl, iso-C17)  (cytosol)
   Genes: SEKB_RS08855

114. Glycerol-3-Phosphate Dehydrogenase (NAD), EC 1.1.1.94
   Glycerol 3-phosphate + Nicotinamide adenine dinucleotide <-> Dihydroxyacetone phosphate + proton + Nicotinamide adenine dinucleotide - reduced  (cytosol)
   Genes: SEKB_RS13985 or SEKB_RS13985

115. Alkaline Phosphatase, EC 3.1.3.1
   Dihydroxyacetone phosphate + Water -> glycerone + hydrogenphosphate  (cytosol)
   Genes: WP_029412315.1 or WP_000217910.1 or WP_000985580.1

116. Acyl-CoA:glycerone-phosphate O-acyltransferase
   Acyl coenzyme A + Dihydroxyacetone phosphate <-> 1-acylglycerone 3-phosphate(2-) + Coenzyme A + proton  (cytosol)
   Genes: SEKB_RS07940 or WP_001122767.1

117. glycerol-3-phosphate dehydrogenase (NADP), EC 1.1.1.94
   Glycerol 3-phosphate + Nicotinamide adenine dinucleotide phosphate -> Dihydroxyacetone phosphate + proton + Nicotinamide adenine dinucleotide phosphate - reduced  (cytosol)
   Genes: SEKB_RS13985 or SEKB_RS13985

118. glycerol-3-phosphate dehydrogenase (ubiquinone-8), EC 1.1.99.5
   Glycerol 3-phosphate + Ubiquinone-8 -> Dihydroxyacetone phosphate + Ubiquinol-8  (cytosol)
   Genes: WP_000448183.1

119. glycerol-3-phosphate dehydrogenase (menaquinone-8), EC 1.1.99.5
   Glycerol 3-phosphate + Menaquinone 8 -> Dihydroxyacetone phosphate + Menaquinol 8  (cytosol)
   Genes: SEKB_RS14510 or ((WP_000667152.1 or SEKB_RS01455) and SEKB_RS01450)

120. glycerol-3-phosphate dehydrogenase (demethylmenaquinone-8), EC 1.1.99.5
   2-Demethylmenaquinone 8 + Glycerol 3-phosphate -> 2-Demethylmenaquinol 8 + Dihydroxyacetone phosphate  (cytosol)
   Genes: SEKB_RS14510 or ((WP_000667152.1 or SEKB_RS01455) and SEKB_RS01450)

121. glycerol 3 phosphate dehydrogenase FAD irreversible
   Flavin adenine dinucleotide oxidized + Glycerol 3-phosphate -> Dihydroxyacetone phosphate + Flavin adenine dinucleotide reduced  (cytosol)
   Genes: (WP_000667152.1 or SEKB_RS01455) or SEKB_RS14510 or SEKB_RS01450 or WP_000448183.1

122. Phosphatidylserine syntase (n-C18:0), EC 2.7.8.8
   CDP-1,2-dioctadecanoylglycerol + L-serine -> CMP + proton + phosphatidylserine (dioctadecanoyl, n-C18:0)  (cytosol)
   Genes: SEKB_RS12375

123. Phosphatidylserine decarboxylase (n-C18:0), EC 4.1.1.65
   proton + phosphatidylserine (dioctadecanoyl, n-C18:0) -> Carbon dioxide + phosphatidylethanolamine (dioctadecanoyl, n-C18:0)  (cytosol)
   Genes: SEKB_RS08855

124. N-Acyl-L-amino-acid amidohydrolase
   N-Acyl-L-amino acid + Water <-> R total + proton + L-2-Amino acid  (cytosol)
   Genes: WP_001277821.1

125. CDP-choline:1-alkyl-2-acetylglycerol cholinephosphotransferase
   1-Alkyl-2-acetyl-sn-glycerol + CDPcholine <-> 2-Acetyl-1-alkyl-sn-glycero-3-phosphocholine + CMP + proton  (cytosol)
   Genes: WP_000052221.1

126. diacylglycerol kinase (n-C12:0), EC 2.7.1.107
   1,2-Diacyl-sn-glycerol (didodecanoyl, n-C12:0) + ATP -> ADP + proton + 1,2-didodecanoyl-sn-glycerol 3-phosphate  (cytosol)
   Genes: SEKB_RS08210 or WP_000002900.1

127. diacylglycerol kinase (n-C14:0), EC 2.7.1.107
   1,2-Diacyl-sn-glycerol (ditetradecanoyl, n-C14:0) + ATP -> ADP + proton + 1,2-ditetradecanoyl-sn-glycerol 3-phosphate  (cytosol)
   Genes: SEKB_RS08210 or WP_000002900.1

128. diacylglycerol kinase (n-C14:1), EC 2.7.1.107
   1,2-Diacyl-sn-glycerol (ditetradec-7-enoyl, n-C14:1) + ATP -> ADP + proton + 1,2-ditetradec-7-enoyl-sn-glycerol 3-phosphate  (cytosol)
   Genes: WP_000002900.1 or SEKB_RS08210

129. diacylglycerol kinase (n-C16:0), EC 2.7.1.107
   1,2-Diacyl-sn-glycerol (dihexadecanoyl, n-C16:0) + ATP -> ADP + proton + 1,2-dihexadecanoyl-sn-glycerol 3-phosphate  (cytosol)
   Genes: SEKB_RS08210 or WP_000002900.1

130. diacylglycerol kinase (n-C16:1), EC 2.7.1.107
   1,2-Diacyl-sn-glycerol (dihexadec-9-enoyl, n-C16:1) + ATP -> ADP + proton + 1,2-dihexadec-9-enoyl-sn-glycerol 3-phosphate  (cytosol)
   Genes: SEKB_RS08210 or WP_000002900.1

131. diacylglycerol kinase (n-C18:0), EC 2.7.1.107
   1,2-Diacyl-sn-glycerol (dioctadecanoyl, n-C18:0) + ATP -> ADP + proton + 1,2-dioctadecanoyl-sn-glycerol 3-phosphate  (cytosol)
   Genes: WP_000002900.1 or SEKB_RS08210

132. diacylglycerol kinase (n-C18:1), EC 2.7.1.107
   1,2-Diacyl-sn-glycerol (dioctadec-11-enoyl, n-C18:1) + ATP -> ADP + proton + 1,2-dioctadec-11-enoyl-sn-glycerol 3-phosphate  (cytosol)
   Genes: SEKB_RS08210 or WP_000002900.1

133. Ethanolamine-Phosphate Cytidylyltransferase, EC 2.7.7.14
   (2-Aminoethyl)phosphonate + CTP + proton -> CMP-2-aminoethylphosphonate + Diphosphate  (cytosol)
   Genes: SEKB_RS10070

134. Glycerophosphodiester Phosphodiesterase (Glycerophosphocholine), EC 3.1.4.2, 3.1.4.46
   sn-Glycero-3-phosphocholine + Water -> Choline + Glycerol 3-phosphate + proton  (cytosol)
   Genes: (WP_000858954.1 or WP_000073542.1 or SEKB_RS14640) or SEKB_RS01440

135. Choline dehydrogenase (NADP)
   Choline + Nicotinamide adenine dinucleotide phosphate <-> betaine aldehyde + proton + Nicotinamide adenine dinucleotide phosphate - reduced  (cytosol)
   Genes: WP_000645184.1 or SEKB_RS02855 or WP_000864930.1 or SEKB_RS15185 or SEKB_RS03775 or SEKB_RS06030 or WP_000152563.1

136. Phosphatidylcholine:Sterol O-Acyltransferase, EC 2.3.1.43
   cholesterol + Phosphatidylcholine -> lysophosphatidylcholine + cholesterol ester  (cytosol)
   Genes: WP_000118951.1 or SEKB_RS05880

137. Lysolecithin 2,3-acylmutase
   2-Acyl-Sn-Glycero-3-Phosphocholine <-> lysophosphatidylcholine  (cytosol)
   Genes: WP_000071169.1 or SEKB_RS11125

138. anteisoheptadecanoyl-Diacylglycerol kinase, EC 2.7.1.107
   1,2-Dianteisoheptadecanoyl-sn-glycerol + ATP -> ADP + proton + 1,2-dianteisoheptadecanoyl-sn-glycerol 3-phosphate (14-methyl-hexadecanoyl, anteiso-C17)  (cytosol)
   Genes: SEKB_RS08210 or WP_000002900.1

139. anteisopentadecanoyl-Diacylglycerol kinase, EC 2.7.1.107
   1,2-Dianteisopentadecanoyl-sn-glycerol + ATP -> ADP + proton + 1,2-dianteisopentadecanoyl-sn-glycerol 3-phosphate (12-methyl-tetradecanoyl, anteiso-C15)  (cytosol)
   Genes: SEKB_RS08210 or WP_000002900.1

140. isoheptadecanoyl-Diacylglycerol kinase, EC 2.7.1.107
   1,2-Diisoheptadecanoyl-sn-glycerol + ATP -> ADP + proton + 1,2-diisoheptadecanoyl-sn-glycerol 3-phosphate (15-methyl-hexadecanoyl, iso-C17)  (cytosol)
   Genes: SEKB_RS08210 or WP_000002900.1

141. isohexadecanoyl-Diacylglycerol kinase, EC 2.7.1.107
   1,2-Diisohexadecanoyl-sn-glycerol + ATP -> ADP + proton + 1,2-diisohexadecanoyl-sn-glycerol 3-phosphate (14-methyl-pentadecanoyl, iso-C16)  (cytosol)
   Genes: SEKB_RS08210 or WP_000002900.1

142. isopentadecanoyl-Diacylglycerol kinase, EC 2.7.1.107
   1,2-Diisopentadecanoyl-sn-glycerol + ATP -> ADP + proton + 1,2-diisopentadecanoyl-sn-glycerol 3-phosphate (13-methyl-tetradecanoyl, iso-C15)  (cytosol)
   Genes: WP_000002900.1 or SEKB_RS08210

143. isotetradecanoyl-Diacylglycerol kinase, EC 2.7.1.107
   1,2-Diisotetradecanoyl-sn-glycerol + ATP -> ADP + proton + 1,2-diisotetradecanoyl-sn-glycerol 3-phosphate (12-methyl-tridecanoyl, iso-C14)  (cytosol)
   Genes: WP_000002900.1 or SEKB_RS08210

144. Lysophospholipase L1 (2-acylglycerophosphoethanolamine, n-C12:0), EC 3.1.1.5
   1-Acyl-sn-glycero-3-phosphoethanolamine (n-C12:0) + Water -> laurate + sn-Glycero-3-phosphoethanolamine + proton  (cytosol)
   Genes: SEKB_RS19675 or WP_000487685.1

145. Glycerophosphodiester phosphodiesterase (Glycerophosphoethanolamine), EC 3.1.4.46
   sn-Glycero-3-phosphoethanolamine + Water -> Ethanolamine + Glycerol 3-phosphate + proton  (cytosol)
   Genes: (WP_000858954.1 or SEKB_RS14640 or WP_000073542.1) or SEKB_RS01440

146. Lysophospholipase L1 (2-acylglycerophosphoethanolamine, n-C14:0), EC 3.1.1.5
   1-Acyl-sn-glycero-3-phosphoethanolamine (n-C14:0) + Water -> sn-Glycero-3-phosphoethanolamine + proton + tetradecanoate (n-C14:0)  (cytosol)
   Genes: SEKB_RS19675 or WP_000487685.1

147. Lysophospholipase L1 (2-acylglycerophosphoethanolamine, n-C14:1), EC 3.1.1.5
   1-Acyl-sn-glycero-3-phosphoethanolamine (n-C14:1) + Water -> sn-Glycero-3-phosphoethanolamine + proton + tetradecenoate (n-C14:1)  (cytosol)
   Genes: SEKB_RS19675 or WP_000487685.1

148. Lysophospholipase L1 (2-acylglycerophosphoethanolamine, n-C16:0), EC 3.1.1.5
   1-Acyl-sn-glycero-3-phosphoethanolamine (n-C16:0) + Water -> sn-Glycero-3-phosphoethanolamine + proton + Hexadecanoate (n-C16:0)  (cytosol)
   Genes: SEKB_RS19675 or WP_000487685.1

149. Lysophospholipase L1 (2-acylglycerophosphoethanolamine, n-C16:1), EC 3.1.1.5
   1-Acyl-sn-glycero-3-phosphoethanolamine (n-C16:1) + Water -> sn-Glycero-3-phosphoethanolamine + proton + Hexadecenoate (n-C16:1)  (cytosol)
   Genes: WP_000487685.1 or SEKB_RS19675

150. Lysophospholipase L1 (2-acylglycerophosphoethanolamine, n-C18:0), EC 3.1.1.5
   1-Acyl-sn-glycero-3-phosphoethanolamine (n-C18:0) + Water -> sn-Glycero-3-phosphoethanolamine + proton + octadecanoate (n-C18:0)  (cytosol)
   Genes: SEKB_RS19675 or WP_000487685.1

151. Lysophospholipase L1 (2-acylglycerophosphoethanolamine, n-C18:1), EC 3.1.1.5
   1-Acyl-sn-glycero-3-phosphoethanolamine (n-C18:1) + Water -> sn-Glycero-3-phosphoethanolamine + proton + octadecenoate (n-C18:1)  (cytosol)
   Genes: SEKB_RS19675 or WP_000487685.1

152. Lysophospholipase L1 (2-acylglycerophosphoglycerol, n-C12:0), EC 3.1.1.5
   1-Acyl-sn-glycero-3-phosphoglycerol (n-C12:0) + Water -> laurate + Glycerophosphoglycerol + proton  (cytosol)
   Genes: SEKB_RS19675 or WP_000487685.1

153. Glycerophosphodiester phosphodiesterase (Glycerophosphoglycerol), EC 3.1.4.46
   Glycerophosphoglycerol + Water -> Glycerol 3-phosphate + Glycerol + proton  (cytosol)
   Genes: (WP_000858954.1 or SEKB_RS14640 or WP_000073542.1) or SEKB_RS01440

154. Lysophospholipase L1 (2-acylglycerophosphoglycerol, n-C14:0), EC 3.1.1.5
   1-Acyl-sn-glycero-3-phosphoglycerol (n-C14:0) + Water -> Glycerophosphoglycerol + proton + tetradecanoate (n-C14:0)  (cytosol)
   Genes: SEKB_RS19675 or WP_000487685.1

155. Lysophospholipase L1 (2-acylglycerophosphoglycerol, n-C14:1), EC 3.1.1.5
   1-Acyl-sn-glycero-3-phosphoglycerol (n-C14:1) + Water -> Glycerophosphoglycerol + proton + tetradecenoate (n-C14:1)  (cytosol)
   Genes: SEKB_RS19675 or WP_000487685.1

156. Lysophospholipase L1 (2-acylglycerophosphoglycerol, n-C16:0), EC 3.1.1.5
   1-Acyl-sn-glycero-3-phosphoglycerol (n-C16:0) + Water -> Glycerophosphoglycerol + proton + Hexadecanoate (n-C16:0)  (cytosol)
   Genes: WP_000487685.1 or SEKB_RS19675

157. Lysophospholipase L1 (2-acylglycerophosphoglycerol, n-C16:1), EC 3.1.1.5
   1-Acyl-sn-glycero-3-phosphoglycerol (n-C16:1) + Water -> Glycerophosphoglycerol + proton + Hexadecenoate (n-C16:1)  (cytosol)
   Genes: SEKB_RS19675 or WP_000487685.1

158. Lysophospholipase L1 (2-acylglycerophosphoglycerol, n-C18:0), EC 3.1.1.5
   1-Acyl-sn-glycero-3-phosphoglycerol (n-C18:0) + Water -> Glycerophosphoglycerol + proton + octadecanoate (n-C18:0)  (cytosol)
   Genes: WP_000487685.1 or SEKB_RS19675

159. Lysophospholipase L1 (2-acylglycerophosphoglycerol, n-C18:1), EC 3.1.1.5
   1-Acyl-sn-glycero-3-phosphoglycerol (n-C18:1) + Water -> Glycerophosphoglycerol + proton + octadecenoate (n-C18:1)  (cytosol)
   Genes: SEKB_RS19675 or WP_000487685.1

160. Lysophospholipase L2 (2-acylglycerophosphotidate, n-C12:0), EC 3.1.1.5
   2-dodecanoyl-sn-glycerol 3-phosphate + Water -> laurate + Glycerol 3-phosphate + 2 proton  (cytosol)
   Genes: SEKB_RS19675 or WP_000487685.1

161. Lysophospholipase L2 (2-acylglycerophosphotidate, n-C14:0), EC 3.1.1.5
   2-tetradecanoyl-sn-glycerol 3-phosphate + Water -> Glycerol 3-phosphate + 2 proton + tetradecanoate (n-C14:0)  (cytosol)
   Genes: SEKB_RS19675 or WP_000487685.1

162. Lysophospholipase L2 (2-acylglycerophosphotidate, n-C14:1), EC 3.1.1.5
   2-tetradec-7-enoyl-sn-glycerol 3-phosphate + Water -> Glycerol 3-phosphate + 2 proton + tetradecenoate (n-C14:1)  (cytosol)
   Genes: SEKB_RS19675 or WP_000487685.1

163. Lysophospholipase L2 (2-acylglycerophosphotidate, n-C16:0), EC 3.1.1.5
   2-hexadecanoyl-sn-glycerol 3-phosphate + Water -> Glycerol 3-phosphate + 2 proton + Hexadecanoate (n-C16:0)  (cytosol)
   Genes: SEKB_RS19675 or WP_000487685.1

164. Lysophospholipase L2 (2-acylglycerophosphotidate, n-C16:1), EC 3.1.1.5
   2-hexadec-9-enoyl-sn-glycerol 3-phosphate + Water -> Glycerol 3-phosphate + 2 proton + Hexadecenoate (n-C16:1)  (cytosol)
   Genes: SEKB_RS19675 or WP_000487685.1

165. Lysophospholipase L2 (2-acylglycerophosphotidate, n-C18:0), EC 3.1.1.5
   2-octadecanoyl-sn-glycerol 3-phosphate + Water -> Glycerol 3-phosphate + 2 proton + octadecanoate (n-C18:0)  (cytosol)
   Genes: SEKB_RS19675 or WP_000487685.1

166. Lysophospholipase L2 (2-acylglycerophosphotidate, n-C18:1), EC 3.1.1.5
   2-octadec-11-enoyl-sn-glycerol 3-phosphate + Water -> Glycerol 3-phosphate + 2 proton + octadecenoate (n-C18:1)  (cytosol)
   Genes: SEKB_RS19675 or WP_000487685.1

167. Lysophospholipase L2 (2-acylglycerophosphoethanolamine, n-C12:0), EC 3.1.1.5
   2-Acyl-sn-glycero-3-phosphoethanolamine (n-C12:0) + Water -> laurate + sn-Glycero-3-phosphoethanolamine + proton  (cytosol)
   Genes: WP_000487685.1 or SEKB_RS19675

168. Lysophospholipase L2 (2-acylglycerophosphoethanolamine, n-C14:0), EC 3.1.1.5
   2-Acyl-sn-glycero-3-phosphoethanolamine (n-C14:0) + Water -> sn-Glycero-3-phosphoethanolamine + proton + tetradecanoate (n-C14:0)  (cytosol)
   Genes: SEKB_RS19675 or WP_000487685.1

169. Lysophospholipase L2 (2-acylglycerophosphoethanolamine, n-C14:1), EC 3.1.1.5
   2-Acyl-sn-glycero-3-phosphoethanolamine (n-C14:1) + Water -> sn-Glycero-3-phosphoethanolamine + proton + tetradecenoate (n-C14:1)  (cytosol)
   Genes: WP_000487685.1 or SEKB_RS19675

170. Lysophospholipase L2 (2-acylglycerophosphoethanolamine, n-C16:0), EC 3.1.1.5
   2-Acyl-sn-glycero-3-phosphoethanolamine (n-C16:0) + Water -> sn-Glycero-3-phosphoethanolamine + proton + Hexadecanoate (n-C16:0)  (cytosol)
   Genes: WP_000487685.1 or SEKB_RS19675

171. Lysophospholipase L2 (2-acylglycerophosphoethanolamine, n-C16:1), EC 3.1.1.5
   2-Acyl-sn-glycero-3-phosphoethanolamine (n-C16:1) + Water -> sn-Glycero-3-phosphoethanolamine + proton + Hexadecenoate (n-C16:1)  (cytosol)
   Genes: WP_000487685.1 or SEKB_RS19675

172. Lysophospholipase L2 (2-acylglycerophosphoethanolamine, n-C18:0), EC 3.1.1.5
   2-Acyl-sn-glycero-3-phosphoethanolamine (n-C18:0) + Water -> sn-Glycero-3-phosphoethanolamine + proton + octadecanoate (n-C18:0)  (cytosol)
   Genes: WP_000487685.1 or SEKB_RS19675

173. Lysophospholipase L2 (2-acylglycerophosphoethanolamine, n-C18:1), EC 3.1.1.5
   2-Acyl-sn-glycero-3-phosphoethanolamine (n-C18:1) + Water -> sn-Glycero-3-phosphoethanolamine + proton + octadecenoate (n-C18:1)  (cytosol)
   Genes: SEKB_RS19675 or WP_000487685.1

174. Lysophospholipase L2 (2-acylglycerophosphoglycerol, n-C12:0), EC 3.1.1.5
   2-Acyl-sn-glycero-3-phosphoglycerol (n-C12:0) + Water -> laurate + Glycerophosphoglycerol + proton  (cytosol)
   Genes: WP_000487685.1 or SEKB_RS19675

175. Lysophospholipase L2 (2-acylglycerophosphoglycerol, n-C14:0), EC 3.1.1.5
   2-Acyl-sn-glycero-3-phosphoglycerol (n-C14:0) + Water -> Glycerophosphoglycerol + proton + tetradecanoate (n-C14:0)  (cytosol)
   Genes: WP_000487685.1 or SEKB_RS19675

176. Lysophospholipase L2 (2-acylglycerophosphoglycerol, n-C14:1), EC 3.1.1.5
   2-Acyl-sn-glycero-3-phosphoglycerol (n-C14:1) + Water -> Glycerophosphoglycerol + proton + tetradecenoate (n-C14:1)  (cytosol)
   Genes: SEKB_RS19675 or WP_000487685.1

177. Lysophospholipase L2 (2-acylglycerophosphoglycerol, n-C16:0), EC 3.1.1.5
   2-Acyl-sn-glycero-3-phosphoglycerol (n-C16:0) + Water -> Glycerophosphoglycerol + proton + Hexadecanoate (n-C16:0)  (cytosol)
   Genes: SEKB_RS19675 or WP_000487685.1

178. Lysophospholipase L2 (2-acylglycerophosphoglycerol, n-C16:1), EC 3.1.1.5
   2-Acyl-sn-glycero-3-phosphoglycerol (n-C16:1) + Water -> Glycerophosphoglycerol + proton + Hexadecenoate (n-C16:1)  (cytosol)
   Genes: SEKB_RS19675 or WP_000487685.1

179. Lysophospholipase L2 (2-acylglycerophosphoglycerol, n-C18:0), EC 3.1.1.5
   2-Acyl-sn-glycero-3-phosphoglycerol (n-C18:0) + Water -> Glycerophosphoglycerol + proton + octadecanoate (n-C18:0)  (cytosol)
   Genes: WP_000487685.1 or SEKB_RS19675

180. Lysophospholipase L2 (2-acylglycerophosphoglycerol, n-C18:1), EC 3.1.1.5
   2-Acyl-sn-glycero-3-phosphoglycerol (n-C18:1) + Water -> Glycerophosphoglycerol + proton + octadecenoate (n-C18:1)  (cytosol)
   Genes: SEKB_RS19675 or WP_000487685.1

181. phosphatidylglycerol phosphate phosphatase (n-C14:0), EC 3.1.3.27
   Water + Phosphatidylglycerophosphate (didodecanoyl, n-C12:0) -> Phosphatidylglycerol (didodecanoyl, n-C12:0) + hydrogenphosphate  (cytosol)
   Genes: (SEKB_RS13315 or WP_000154063.1) or (SEKB_RS03585 or WP_000948651.1)

182. phosphatidylglycerol phosphate phosphatase (n-C14:0), EC 3.1.3.27
   Water + Phosphatidylglycerophosphate (ditetradecanoyl, n-C14:0) -> Phosphatidylglycerol (ditetradecanoyl, n-C14:0) + hydrogenphosphate  (cytosol)
   Genes: (WP_000154063.1 or SEKB_RS13315) or (WP_000948651.1 or SEKB_RS03585)

183. phosphatidylglycerol phosphate phosphatase (n-C14:1), EC 3.1.3.27
   Water + Phosphatidylglycerophosphate (ditetradec-7-enoyl, n-C14:1) -> Phosphatidylglycerol (ditetradec-7-enoyl, n-C14:1) + hydrogenphosphate  (cytosol)
   Genes: (WP_000154063.1 or SEKB_RS13315) or (SEKB_RS03585 or WP_000948651.1)

184. phosphatidylglycerol phosphate phosphatase (n-C16:0), EC 3.1.3.27
   Water + Phosphatidylglycerophosphate (dihexadecanoyl, n-C16:0) -> Phosphatidylglycerol (dihexadecanoyl, n-C16:0) + hydrogenphosphate  (cytosol)
   Genes: (WP_000154063.1 or SEKB_RS13315) or (WP_000948651.1 or SEKB_RS03585)

185. phosphatidylglycerol phosphate phosphatase (n-C16:1), EC 3.1.3.27
   Water + Phosphatidylglycerophosphate (dihexadec-9-enoyl, n-C16:1) -> Phosphatidylglycerol (dihexadec-9-enoyl, n-C16:1) + hydrogenphosphate  (cytosol)
   Genes: (WP_000154063.1 or SEKB_RS13315) or (SEKB_RS03585 or WP_000948651.1)

186. phosphatidylglycerol phosphate phosphatase (n-C18:1), EC 3.1.3.27
   Water + Phosphatidylglycerophosphate (dioctadec-11-enoyl, n-C18:1) -> Phosphatidylglycerol (dioctadec-11-enoyl, n-C18:1) + hydrogenphosphate  (cytosol)
   Genes: (SEKB_RS13315 or WP_000154063.1) or (SEKB_RS03585 or WP_000948651.1)

187. anteisopentadecanoyl-Phosphatidylglycerophosphate phosphohydrolase, EC 3.1.3.27
   Water + Phosphatidylglycerophosphate (12-methyl-tetradecanoyl, anteiso-C15) -> Phosphatidylglycerol (12-methyl-tetradecanoyl, anteiso-C15) + hydrogenphosphate  (cytosol)
   Genes: (WP_000154063.1 or SEKB_RS13315) or (SEKB_RS03585 or WP_000948651.1)

188. isotetradecanoyl-Phosphatidylglycerophosphate phosphohydrolase, EC 3.1.3.27
   Water + Phosphatidylglycerophosphate (12-methyltridecanoyl, iso-C14) -> Phosphatidylglycerol (12-methyltridecanoyl, iso-C14) + hydrogenphosphate  (cytosol)
   Genes: (SEKB_RS13315 or WP_000154063.1) or (WP_000948651.1 or SEKB_RS03585)

189. isopentadecanoyl-Phosphatidylglycerophosphate phosphohydrolase, EC 3.1.3.27
   Water + Phosphatidylglycerophosphate (13-methyltetradecanoyl, iso-C15) -> Phosphatidylglycerol (13-methyltetradecanoyl, iso-C15) + hydrogenphosphate  (cytosol)
   Genes: (SEKB_RS13315 or WP_000154063.1) or (SEKB_RS03585 or WP_000948651.1)

190. isohexadecanoyl-Phosphatidylglycerophosphate phosphohydrolase, EC 3.1.3.27
   Water + Phosphatidylglycerophosphate (14-methylpentadecanoyl, iso-C16) -> Phosphatidylglycerol (14-methylpentadecanoyl, iso-C16) + hydrogenphosphate  (cytosol)
   Genes: (WP_000154063.1 or SEKB_RS13315) or (WP_000948651.1 or SEKB_RS03585)

191. Serine-phosphoethanolamine ethanolaminephosphohydrolase
   Water + Serine phosphoethanolamine <-> O-phosphonatoethanaminium(1-) + proton + L-serine  (cytosol)
   Genes: SEKB_RS10595

192. Phosphoethanolamine Cytidyltransferase, EC 2.7.7.14
   CTP + O-phosphonatoethanaminium(1-) + proton -> CDP-ethanolamine(1-) + Diphosphate  (cytosol)
   Genes: SEKB_RS10070

193. Alkyl Acylglycerol Phosphoethanolamine Transferase
   1-alkyl 2-acylglycerol + CDP-ethanolamine(1-) + proton -> 1-alkyl 2-acylglycerol 3-phosphoethanolamine + CMP + Water  (cytosol)
   Genes: WP_000964138.1 or SEKB_RS04670

194. S-Adenosyl-L-Methionine:Ethanolamine-Phosphate N-Methyltransferase, EC 2.1.1.103
   S-Adenosyl-L-methionine + O-phosphonatoethanaminium(1-) <-> N-methylethanolaminium phosphate(1-) + S-Adenosyl-L-homocysteine + proton  (cytosol)
   Genes: WP_000138962.1

195. CTP:N-methylethanolamine-phosphate cytidylyltransferase
   N-methylethanolaminium phosphate(1-) + CTP + proton <-> CDP-N-methylethanolamine + Diphosphate  (cytosol)
   Genes: SEKB_RS07265 or WP_000741653.1

Subsystem: Glycerophospholipid metabolism